Path2Models BMID000000140540: Carbon fixation in photosynthetic organisms
Organism: Alkalilimnicola ehrlichei (strain MLHE-1)
21 reactions and 41 genes.
The model assigns no subsystems; reactions are grouped by the KEGG pathway of their KEGG reaction, so a group may be only a fragment of its pathway. Arrows are two-way because the pipeline did not curate directions.

1. D-fructose-1,6-bisphosphate D-glyceraldehyde-3-phosphate-lyase (glycerone-phosphate-forming) (MNXR2184_i), EC 4.1.2.13
   D-fructofuranose 1,6-bisphosphate(4-) ⇌ D-glyceraldehyde 3-phosphate + glycerone phosphate  (intracellular)
   Genes: Mlg_2089 or Mlg_2844 or MetaCyc_GHAX_2136_MONOMER or MetaCyc_GHAX_2900_MONOMER

2. D-glyceraldehyde-3-phosphate:NAD+ oxidoreductase (phosphorylating) (MNXR2549_i), EC 1.2.1.12, 1.2.1.13, 1.2.1.59
   H(+) + NADH(2-) + 3-phosphonato-D-glyceroyl phosphate(4-) ⇌ D-glyceraldehyde 3-phosphate + NAD(+) + phosphate  (intracellular)
   Genes: Mlg_1514 or Mlg_2260 or Mlg_2840 or MetaCyc_GHAX_1555_MONOMER or MetaCyc_GHAX_2309_MONOMER or MetaCyc_GHAX_2896_MONOMER

3. D-glyceraldehyde-3-phosphate aldose-ketose-isomerase (MNXR5115_i), EC 5.3.1.1
   glycerone phosphate ⇌ D-glyceraldehyde 3-phosphate  (intracellular)
   Genes: Mlg_1972 or MetaCyc_GHAX_2019_MONOMER

4. Sedoheptulose-7-phosphate:D-glyceraldehyde-3-phosphate glycolaldehyde transferase (MNXR56324_i), EC 2.2.1.1
   sedoheptulose 7-phosphate(2-) + D-glyceraldehyde 3-phosphate ⇌ D-xylulose 5-phosphate(2-) + D-ribose 5-phosphate  (intracellular)
   Genes: Mlg_2261 or Mlg_2841 or MetaCyc_GHAX_2310_MONOMER or MetaCyc_GHAX_2897_MONOMER

5. D-ribose-5-phosphate aldose-ketose-isomerase (MNXR55894_i), EC 5.3.1.20, 5.3.1.6
   D-ribulose 5-phosphate(2-) ⇌ D-ribose 5-phosphate  (intracellular)
   Genes: Mlg_0086 or MetaCyc_GHAX_86_MONOMER

6. D-Ribulose-5-phosphate 3-epimerase (MNXR4653_i), EC 5.1.3.1
   D-xylulose 5-phosphate(2-) ⇌ D-ribulose 5-phosphate(2-)  (intracellular)
   Genes: Mlg_2834 or MetaCyc_GHAX_2890_MONOMER

7. ATP:D-ribulose-5-phosphate 1-phosphotransferase (MNXR8268_i), EC 2.7.1.19
   H(+) + D-ribulose 1,5-bisphosphate(4-) + ADP ⇌ D-ribulose 5-phosphate(2-) + ATP  (intracellular)
   Genes: Mlg_2833 or MetaCyc_GHAX_2889_MONOMER

8. D-Fructose 6-phosphate:D-glyceraldehyde-3-phosphate glycolaldehyde transferase (MNXR35646_i), EC 2.2.1.1
   D-xylulose 5-phosphate(2-) + D-erythrose 4-phosphate(2-) ⇌ D-glyceraldehyde 3-phosphate + beta-D-fructofuranose 6-phosphate(2-)  (intracellular)
   Genes: Mlg_2261 or Mlg_2841 or MetaCyc_GHAX_2310_MONOMER or MetaCyc_GHAX_2897_MONOMER

9. D-glyceraldehyde-3-phosphate:NADP+ oxidoreductase (phosphorylating) (MNXR2550_i), EC 1.2.1.13, 1.2.1.59
   H(+) + 3-phosphonato-D-glyceroyl phosphate(4-) + NADPH ⇌ NADP(+) + D-glyceraldehyde 3-phosphate + phosphate  (intracellular)
   Genes: Mlg_1514 or Mlg_2260 or Mlg_2840 or MetaCyc_GHAX_2896_MONOMER

10. (S)-Malate:NADP+ oxidoreductase(oxaloacetate-decarboxylating) (MNXR3471_i), EC 1.1.1.38, 1.1.1.39, 1.1.1.40, 4.1.1.3
   CO(2) + pyruvate + NADPH ⇌ NADP(+) + (S)-malate  (intracellular)
   Genes: Mlg_0246 or MetaCyc_GHAX_247_MONOMER

11. (S)-malate:NAD+ oxidoreductase (MNXR3464_i), EC 1.1.1.299, 1.1.1.37, 1.1.1.38
   H(+) + NADH(2-) + oxaloacetate ⇌ NAD(+) + (S)-malate  (intracellular)
   Genes: Mlg_0487 or MetaCyc_GHAX_504_MONOMER

12. (S)-malate:NAD+ oxidoreductase (decarboxylating) (MNXR3470_i), EC 1.1.1.38, 1.1.1.39, 1.1.1.40, 4.1.1.3
   NAD(+) + (S)-malate ⇌ NADH(2-) + CO(2) + pyruvate  (intracellular)
   Genes: Mlg_0246 or MetaCyc_GHAX_247_MONOMER

13. ATP:oxaloacetate carboxy-lyase (transphosphorylating;phosphoenolpyruvate-forming) (MNXR4383_i), EC 4.1.1.49
   CO(2) + ADP + phosphoenolpyruvate ⇌ ATP + oxaloacetate  (intracellular)
   Genes: Mlg_2591 or Mlg_0261 or MetaCyc_GHAX_2644_MONOMER

14. L-Aspartate:2-oxoglutarate aminotransferase (MNXR32641_i), EC 2.6.1.1
   oxaloacetate + L-glutamate ⇌ 2-oxoglutarate + L-aspartate(1-)  (intracellular)
   Genes: Mlg_1087 or MetaCyc_GHAX_1118_MONOMER

15. phosphate:oxaloacetate carboxy-lyase (adding phosphate;phosphoenolpyruvate-forming) (MNXR4381_i), EC 4.1.1.31
   H(+) + oxaloacetate + phosphate ⇌ CO(2) + H2O + phosphoenolpyruvate  (intracellular)
   Genes: Mlg_0261 or Mlg_2591

16. 3-phospho-D-glycerate carboxy-lyase (dimerizing; D-ribulose-1,5-bisphosphate-forming) (MNXR4589_i), EC 4.1.1.39
   2 H(+) + 2 3-phospho-D-glycerate ⇌ D-ribulose 1,5-bisphosphate(4-) + CO(2) + H2O  (intracellular)
   Genes: Mlg_1168 or Mlg_2836 or Mlg_2837 or MetaCyc_GHAX_1199_MONOMER or MetaCyc_GHAX_2892_MONOMER or MetaCyc_GHAX_2893_MONOMER

17. (S)-malate:NADP+ oxidoreductase (MNXR3468_i), EC 1.1.1.299, 1.1.1.82
   H(+) + oxaloacetate + NADPH ⇌ NADP(+) + (S)-malate  (intracellular)
   Genes: Mlg_0487

18. D-Fructose-1,6-bisphosphate 1-phosphohydrolase (MNXR39683_i), EC 3.1.3.11
   H2O + D-fructofuranose 1,6-bisphosphate(4-) ⇌ beta-D-fructofuranose 6-phosphate(2-) + phosphate  (intracellular)
   Genes: Mlg_2636 or MetaCyc_GHAX_2689_MONOMER

19. Sedoheptulose 1,7-bisphosphate D-glyceraldehyde-3-phosphate-lyase (MNXR2186_i), EC 4.1.2.-, 4.1.2.13
   D-erythrose 4-phosphate(2-) + glycerone phosphate ⇌ sedoheptulose 1,7-bisphosphate(4-)  (intracellular)
   Genes: Mlg_2089 or Mlg_2844 or MetaCyc_GHAX_2900_MONOMER

20. Sedoheptulose 1,7-bisphosphate 1-phosphohydrolase (MNXR6398_i), EC 3.1.3.11, 3.1.3.37
   sedoheptulose 7-phosphate(2-) + phosphate ⇌ sedoheptulose 1,7-bisphosphate(4-) + H2O  (intracellular)
   Genes: MetaCyc_GHAX_2689_MONOMER

21. ATP:3-phospho-D-glycerate 1-phosphotransferase (MNXR4189_i), EC 2.7.2.3
   3-phosphonato-D-glyceroyl phosphate(4-) + ADP ⇌ 3-phospho-D-glycerate + ATP  (intracellular)
   Genes: Mlg_2842 or MetaCyc_GHAX_2898_MONOMER

Genes: Mlg_2089, Mlg_2844, MetaCyc_GHAX_2136_MONOMER, MetaCyc_GHAX_2900_MONOMER, Mlg_1514, Mlg_2260, Mlg_2840, MetaCyc_GHAX_1555_MONOMER, MetaCyc_GHAX_2309_MONOMER, MetaCyc_GHAX_2896_MONOMER, Mlg_1972, MetaCyc_GHAX_2019_MONOMER, Mlg_2636, MetaCyc_GHAX_2689_MONOMER, Mlg_2842, MetaCyc_GHAX_2898_MONOMER, Mlg_2591, Mlg_0261, MetaCyc_GHAX_2644_MONOMER, Mlg_0487, MetaCyc_GHAX_504_MONOMER, Mlg_2261, Mlg_2841, MetaCyc_GHAX_2310_MONOMER, MetaCyc_GHAX_2897_MONOMER, Mlg_0086, MetaCyc_GHAX_86_MONOMER, Mlg_2834, MetaCyc_GHAX_2890_MONOMER, Mlg_1087, MetaCyc_GHAX_1118_MONOMER, Mlg_0246, MetaCyc_GHAX_247_MONOMER, Mlg_2833, MetaCyc_GHAX_2889_MONOMER, Mlg_1168, Mlg_2836, Mlg_2837, MetaCyc_GHAX_1199_MONOMER, MetaCyc_GHAX_2892_MONOMER, MetaCyc_GHAX_2893_MONOMER